One subsystem of blankName (saracardoso/Metabolic_Models), a genome-scale metabolic model of Homo sapiens: 4034 reactions and 586 genes (part 15 of 20).

reaction | equation | compartment | EC | gene rule | PMID
Transport of GlyHisLys, Extracellular | H+ [extracellular] + Glycyl-Histidyl-Lysine [extracellular] => H+ [cytosol] + Glycyl-Histidyl-Lysine [cytosol] | several | - | SLC15A1 or SLC15A2 | - Closed in the default model.
Transport of GlyLysCys, Extracellular | H+ [extracellular] + Glycyl-Lysyl-Cysteine [extracellular] => H+ [cytosol] + Glycyl-Lysyl-Cysteine [cytosol] | several | - | SLC15A1 or SLC15A2 | - Closed in the default model.
Transport of GlyLysPhe, Extracellular | H+ [extracellular] + Glycyl-Lysyl-Phenylalanine [extracellular] => H+ [cytosol] + Glycyl-Lysyl-Phenylalanine [cytosol] | several | - | SLC15A1 or SLC15A2 | - Closed in the default model.
Transport of GlytyrLys, Extracellular | H+ [extracellular] + Glycyl-Tyrosyl-Lysine [extracellular] => H+ [cytosol] + Glycyl-Tyrosyl-Lysine [cytosol] | several | - | SLC15A1 or SLC15A2 | - Closed in the default model.
Transport of GlyValHis, Extracellular | H+ [extracellular] + Glycyl-Valyl-Histidine [extracellular] => H+ [cytosol] + Glycyl-Valyl-Histidine [cytosol] | several | - | SLC15A1 or SLC15A2 | - Closed in the default model.
Transport of HisArgCys, Extracellular | H+ [extracellular] + Histidyl-Arginyl-Cysteine [extracellular] => H+ [cytosol] + Histidyl-Arginyl-Cysteine [cytosol] | several | - | SLC15A1 or SLC15A2 | - Closed in the default model.
Transport of HisArgSer, Extracellular | H+ [extracellular] + Histidyl-Arginyl-Serine [extracellular] => H+ [cytosol] + Histidyl-Arginyl-Serine [cytosol] | several | - | SLC15A1 or SLC15A2 | - Closed in the default model.
Transport of HisAsp, Extracellular | H+ [extracellular] + Histidyl-Aspartate [extracellular] => H+ [cytosol] + Histidyl-Aspartate [cytosol] | several | - | SLC15A1 or SLC15A2 | - Closed in the default model.
Transport of HisCysCys, Extracellular | H+ [extracellular] + Histidyl-Cystyl-Cysteine [extracellular] => H+ [cytosol] + Histidyl-Cystyl-Cysteine [cytosol] | several | - | SLC15A1 or SLC15A2 | - Closed in the default model.
Transport of HisGlnAla, Extracellular | H+ [extracellular] + Histidyl-Glutaminyl-Alanine [extracellular] => H+ [cytosol] + Histidyl-Glutaminyl-Alanine [cytosol] | several | - | SLC15A1 or SLC15A2 | - Closed in the default model.
Transport of HisGlu, Extracellular | H+ [extracellular] + Histidyl-Glutamate [extracellular] => H+ [cytosol] + Histidyl-Glutamate [cytosol] | several | - | SLC15A1 or SLC15A2 | - Closed in the default model.
Transport of HisGluGln, Extracellular | H+ [extracellular] + Histidyl-Glutamyl-Glutamine [extracellular] => H+ [cytosol] + Histidyl-Glutamyl-Glutamine [cytosol] | several | - | SLC15A1 or SLC15A2 | - Closed in the default model.
Transport of HisGlyLys, Extracellular | H+ [extracellular] + Histidyl-Lysyl-Lysine [extracellular] => H+ [cytosol] + Histidyl-Lysyl-Lysine [cytosol] | several | - | SLC15A1 or SLC15A2 | - Closed in the default model.
Transport of HisHisLys, Extracellular | H+ [extracellular] + Histidyl-Histidyl-Lysine [extracellular] => H+ [cytosol] + Histidyl-Histidyl-Lysine [cytosol] | several | - | SLC15A1 or SLC15A2 | - Closed in the default model.
Transport of HisLysAla, Extracellular | H+ [extracellular] + Histidyl-Lysyl-Alanine [extracellular] => H+ [cytosol] + Histidyl-Lysyl-Alanine [cytosol] | several | - | SLC15A1 or SLC15A2 | - Closed in the default model.
Transport of HisLysGlu, Extracellular | H+ [extracellular] + Histidyl-Lysyl-Glutamate [extracellular] => H+ [cytosol] + Histidyl-Lysyl-Glutamate [cytosol] | several | - | SLC15A1 or SLC15A2 | - Closed in the default model.
Transport of HisLysIle, Extracellular | H+ [extracellular] + Histidyl-Lysyl-Isoleucine [extracellular] => H+ [cytosol] + Histidyl-Lysyl-Isoleucine [cytosol] | several | - | SLC15A1 or SLC15A2 | - Closed in the default model.
Transport of HisLysThr, Extracellular | H+ [extracellular] + Histidyl-Lysyl-Threonine [extracellular] => H+ [cytosol] + Histidyl-Lysyl-Threonine [cytosol] | several | - | SLC15A1 or SLC15A2 | - Closed in the default model.
Transport of HisLysVal, Extracellular | H+ [extracellular] + Histidyl-Lysyl-Valine [extracellular] => H+ [cytosol] + Histidyl-Lysyl-Valine [cytosol] | several | - | SLC15A1 or SLC15A2 | - Closed in the default model.
Transport of HisMet, Extracellular | H+ [extracellular] + Histidyl-Methionine [extracellular] => H+ [cytosol] + Histidyl-Methionine [cytosol] | several | - | SLC15A1 or SLC15A2 | - Closed in the default model.
Transport of HisMetGln, Extracellular | H+ [extracellular] + Histidyl-Methionyl-Glutamine [extracellular] => H+ [cytosol] + Histidyl-Methionyl-Glutamine [cytosol] | several | - | SLC15A1 or SLC15A2 | - Closed in the default model.
Transport of HisPheArg, Extracellular | H+ [extracellular] + Histidyl-Phenylalanyl-Arginine [extracellular] => H+ [cytosol] + Histidyl-Phenylalanyl-Arginine [cytosol] | several | - | SLC15A1 or SLC15A2 | - Closed in the default model.
Transport of HisProLys, Extracellular | H+ [extracellular] + Histidyl-Prolyl-Lysine [extracellular] => H+ [cytosol] + Histidyl-Prolyl-Lysine [cytosol] | several | - | SLC15A1 or SLC15A2 | - Closed in the default model.
Transport of HisTrpHis, Extracellular | H+ [extracellular] + Histidyl-Tryptophanyl-Histidine [extracellular] => H+ [cytosol] + Histidyl-Tryptophanyl-Histidine [cytosol] | several | - | SLC15A1 or SLC15A2 | - Closed in the default model.
Transport of IleArgIle, Extracellular | H+ [extracellular] + Isoleucyl-Arginyl-Isoleucine [extracellular] => H+ [cytosol] + Isoleucyl-Arginyl-Isoleucine [cytosol] | several | - | SLC15A1 or SLC15A2 | - Closed in the default model.
Transport of IleAsnHis, Extracellular | H+ [extracellular] + Isoleucyl-Asparaginyl-Histidine [extracellular] => H+ [cytosol] + Isoleucyl-Asparaginyl-Histidine [cytosol] | several | - | SLC15A1 or SLC15A2 | - Closed in the default model.
Transport of IleAsp, Extracellular | H+ [extracellular] + Isolecyl-Aspartate [extracellular] => H+ [cytosol] + Isolecyl-Aspartate [cytosol] | several | - | SLC15A1 or SLC15A2 | - Closed in the default model.
Transport of IleGlnGlu, Extracellular | H+ [extracellular] + Isolecyl-Glutaminyl-Glutamate [extracellular] => H+ [cytosol] + Isolecyl-Glutaminyl-Glutamate [cytosol] | several | - | SLC15A1 or SLC15A2 | - Closed in the default model.
Transport of IleGlyArg, Extracellular | H+ [extracellular] + Isolecyl-Glycyl-Arginine [extracellular] => H+ [cytosol] + Isolecyl-Glycyl-Arginine [cytosol] | several | - | SLC15A1 or SLC15A2 | - Closed in the default model.
Transport of IleProLys, Extracellular | H+ [extracellular] + Isolecyl-Prolyl-Lysine [extracellular] => H+ [cytosol] + Isolecyl-Prolyl-Lysine [cytosol] | several | - | SLC15A1 or SLC15A2 | - Closed in the default model.
Transport of IleSerArg, Extracellular | H+ [extracellular] + Isolecyl-Seryl-Arginine [extracellular] => H+ [cytosol] + Isolecyl-Seryl-Arginine [cytosol] | several | - | SLC15A1 or SLC15A2 | - Closed in the default model.
Transport of IleTrptyr, Extracellular | H+ [extracellular] + Isolecyl-Tryptophanyl-Tyrosine [extracellular] => H+ [cytosol] + Isolecyl-Tryptophanyl-Tyrosine [cytosol] | several | - | SLC15A1 or SLC15A2 | - Closed in the default model.
Transport of LeuAlaArg, Extracellular | H+ [extracellular] + Leucyl-Alanyl-Arginine [extracellular] => H+ [cytosol] + Leucyl-Alanyl-Arginine [cytosol] | several | - | SLC15A1 or SLC15A2 | - Closed in the default model.
Transport of LeuAsnAsp, Extracellular | H+ [extracellular] + Leucyl-Asparaginyl-Aspartate [extracellular] => H+ [cytosol] + Leucyl-Asparaginyl-Aspartate [cytosol] | several | - | SLC15A1 or SLC15A2 | - Closed in the default model.
Transport of LeuAspLys, Extracellular | H+ [extracellular] + Leucyl-Aspartyl-Lysine [extracellular] => H+ [cytosol] + Leucyl-Aspartyl-Lysine [cytosol] | several | - | SLC15A1 or SLC15A2 | - Closed in the default model.
Transport of LeuLeuTrp, Extracellular | H+ [extracellular] + Leucyl-Leucyl-Tryptophan [extracellular] => H+ [cytosol] + Leucyl-Leucyl-Tryptophan [cytosol] | several | - | SLC15A1 or SLC15A2 | - Closed in the default model.
Transport of LeuPro, Extracellular | H+ [extracellular] + Leucyl-Proline [extracellular] => H+ [cytosol] + Leucyl-Proline [cytosol] | several | - | SLC15A1 or SLC15A2 | - Closed in the default model.
Transport of LeuProArg, Extracellular | H+ [extracellular] + Leucyl-Prolyl-Arginine [extracellular] => H+ [cytosol] + Leucyl-Prolyl-Arginine [cytosol] | several | - | SLC15A1 or SLC15A2 | - Closed in the default model.
Transport of LeuSerTrp, Extracellular | H+ [extracellular] + Leucyl-Seryl-Tryptophan [extracellular] => H+ [cytosol] + Leucyl-Seryl-Tryptophan [cytosol] | several | - | SLC15A1 or SLC15A2 | - Closed in the default model.
Transport of LeuTrp, Extracellular | H+ [extracellular] + Leucyl-Tryptophan [extracellular] => H+ [cytosol] + Leucyl-Tryptophan [cytosol] | several | - | SLC15A1 or SLC15A2 | - Closed in the default model.
Transport of LeuTrpArg, Extracellular | H+ [extracellular] + Leucyl-Tryptophanyl-Arginine [extracellular] => H+ [cytosol] + Leucyl-Tryptophanyl-Arginine [cytosol] | several | - | SLC15A1 or SLC15A2 | - Closed in the default model.
Transport of Leutyrtyr, Extracellular | H+ [extracellular] + Leucyl-Tyrosyl-Tyrosine [extracellular] => H+ [cytosol] + Leucyl-Tyrosyl-Tyrosine [cytosol] | several | - | SLC15A1 or SLC15A2 | - Closed in the default model.
Transport of LeuVal, Extracellular | H+ [extracellular] + Leucyl-Valine [extracellular] => H+ [cytosol] + Leucyl-Valine [cytosol] | several | - | SLC15A1 or SLC15A2 | - Closed in the default model.
Transport of LysArgLeu, Extracellular | H+ [extracellular] + Lysyl-Arginyl-Leucine [extracellular] => H+ [cytosol] + Lysyl-Arginyl-Leucine [cytosol] | several | - | SLC15A1 or SLC15A2 | - Closed in the default model.
Transport of LysCysHis, Extracellular | H+ [extracellular] + Lysyl-Cysteinyl-Histidine [extracellular] => H+ [cytosol] + Lysyl-Cysteinyl-Histidine [cytosol] | several | - | SLC15A1 or SLC15A2 | - Closed in the default model.
Transport of LysGlnPhe, Extracellular | H+ [extracellular] + Lysyl-Glutaminyl-Phenylalanine [extracellular] => H+ [cytosol] + Lysyl-Glutaminyl-Phenylalanine [cytosol] | several | - | SLC15A1 or SLC15A2 | - Closed in the default model.
Transport of LysGluGlu, Extracellular | H+ [extracellular] + Lysyl-Glutamyl-Glutamate [extracellular] => H+ [cytosol] + Lysyl-Glutamyl-Glutamate [cytosol] | several | - | SLC15A1 or SLC15A2 | - Closed in the default model.
Transport of LysLysLys, Extracellular | H+ [extracellular] + Lysyl-Lysyl-Lysine [extracellular] => H+ [cytosol] + Lysyl-Lysyl-Lysine [cytosol] | several | - | SLC15A1 or SLC15A2 | - Closed in the default model.
Transport of LysPheIle, Extracellular | H+ [extracellular] + Lysyl-Phenylalanyl-Isoleucine [extracellular] => H+ [cytosol] + Lysyl-Phenylalanyl-Isoleucine [cytosol] | several | - | SLC15A1 or SLC15A2 | - Closed in the default model.
Transport of LysTrpArg, Extracellular | H+ [extracellular] + Lysyl-Tryptophanyl-Arginine [extracellular] => H+ [cytosol] + Lysyl-Tryptophanyl-Arginine [cytosol] | several | - | SLC15A1 or SLC15A2 | - Closed in the default model.
Transport of LystyrIle, Extracellular | H+ [extracellular] + Lysyl-Tyrosyl-Isoleucine [extracellular] => H+ [cytosol] + Lysyl-Tyrosyl-Isoleucine [cytosol] | several | - | SLC15A1 or SLC15A2 | - Closed in the default model.
Transport of LysValPhe, Extracellular | H+ [extracellular] + Lysyl-Valyl-Phenylalanine [extracellular] => H+ [cytosol] + Lysyl-Valyl-Phenylalanine [cytosol] | several | - | SLC15A1 or SLC15A2 | - Closed in the default model.
Transport of LysValTrp, Extracellular | H+ [extracellular] + Lysyl-Valyl-Tryptophan [extracellular] => H+ [cytosol] + Lysyl-Valyl-Tryptophan [cytosol] | several | - | SLC15A1 or SLC15A2 | - Closed in the default model.
Transport of MetArgLeu, Extracellular | H+ [extracellular] + Methionyl-Arginyl-Leucine [extracellular] => H+ [cytosol] + Methionyl-Arginyl-Leucine [cytosol] | several | - | SLC15A1 or SLC15A2 | - Closed in the default model.
Transport of MetAsntyr, Extracellular | H+ [extracellular] + Methionyl-Asparaginyl-Tyrosine [extracellular] => H+ [cytosol] + Methionyl-Asparaginyl-Tyrosine [cytosol] | several | - | SLC15A1 or SLC15A2 | - Closed in the default model.
Transport of MetGlntyr, Extracellular | H+ [extracellular] + Methionyl-Glutaminyl-Tyrosine [extracellular] => H+ [cytosol] + Methionyl-Glutaminyl-Tyrosine [cytosol] | several | - | SLC15A1 or SLC15A2 | - Closed in the default model.
Transport of MetGlyArg, Extracellular | H+ [extracellular] + Methionyl-Glycyl-Arginine [extracellular] => H+ [cytosol] + Methionyl-Glycyl-Arginine [cytosol] | several | - | SLC15A1 or SLC15A2 | - Closed in the default model.
Transport of MetHisLys, Extracellular | H+ [extracellular] + Methionyl-Histidyl-Lysine [extracellular] => H+ [cytosol] + Methionyl-Histidyl-Lysine [cytosol] | several | - | SLC15A1 or SLC15A2 | - Closed in the default model.
Transport of MetMetIle, Extracellular | H+ [extracellular] + Methionyl-Methionyl-Isoleucine [extracellular] => H+ [cytosol] + Methionyl-Methionyl-Isoleucine [cytosol] | several | - | SLC15A1 or SLC15A2 | - Closed in the default model.
Transport of MetPheArg, Extracellular | H+ [extracellular] + Methionyl-Phenylalanyl-Arginine [extracellular] => H+ [cytosol] + Methionyl-Phenylalanyl-Arginine [cytosol] | several | - | SLC15A1 or SLC15A2 | - Closed in the default model.
Transport of MetTrpPhe, Extracellular | H+ [extracellular] + Methionyl-Tryptophanyl-Phenylalanine [extracellular] => H+ [cytosol] + Methionyl-Tryptophanyl-Phenylalanine [cytosol] | several | - | SLC15A1 or SLC15A2 | - Closed in the default model.
Transport of PheAsnMet, Extracellular | H+ [extracellular] + Phenylalanyl-Asparaginyl-Methionine [extracellular] => H+ [cytosol] + Phenylalanyl-Asparaginyl-Methionine [cytosol] | several | - | SLC15A1 or SLC15A2 | - Closed in the default model.
Transport of PheAsp, Extracellular | H+ [extracellular] + Phenylalanyl-Aspartate [extracellular] => H+ [cytosol] + Phenylalanyl-Aspartate [cytosol] | several | - | SLC15A1 or SLC15A2 | - Closed in the default model.
Transport of PheGlnPhe, Extracellular | H+ [extracellular] + Phenylalanyl-Glutaminyl-Phenylalanine [extracellular] => H+ [cytosol] + Phenylalanyl-Glutaminyl-Phenylalanine [cytosol] | several | - | SLC15A1 or SLC15A2 | - Closed in the default model.
Transport of PheLeu, Extracellular | H+ [extracellular] + Phenylalanyl-Leucine [extracellular] => H+ [cytosol] + Phenylalanyl-Leucine [cytosol] | several | - | SLC15A1 or SLC15A2 | - Closed in the default model.
Transport of PheLeuAsp, Extracellular | H+ [extracellular] + Phenylalanyl-Leucyl-Aspartate [extracellular] => H+ [cytosol] + Phenylalanyl-Leucyl-Aspartate [cytosol] | several | - | SLC15A1 or SLC15A2 | - Closed in the default model.
Transport of PheLeuHis, Extracellular | H+ [extracellular] + Phenylalanyl-Leucyl-Histidine [extracellular] => H+ [cytosol] + Phenylalanyl-Leucyl-Histidine [cytosol] | several | - | SLC15A1 or SLC15A2 | - Closed in the default model.
Transport of PheLysAla, Extracellular | H+ [extracellular] + Phenylalanyl-Lysyl-Alanine [extracellular] => H+ [cytosol] + Phenylalanyl-Lysyl-Alanine [cytosol] | several | - | SLC15A1 or SLC15A2 | - Closed in the default model.
Transport of PheLysPro, Extracellular | H+ [extracellular] + Phenylalanyl-Lysyl-Proline [extracellular] => H+ [cytosol] + Phenylalanyl-Lysyl-Proline [cytosol] | several | - | SLC15A1 or SLC15A2 | - Closed in the default model.
Transport of PhePhe, Extracellular | H+ [extracellular] + Phenylalanyl-Phenylalanine [extracellular] => H+ [cytosol] + Phenylalanyl-Phenylalanine [cytosol] | several | - | SLC15A1 or SLC15A2 | - Closed in the default model.
Transport of PhePheAsn, Extracellular | H+ [extracellular] + Phenylalanyl-Phenylalaninyl-Asparagine [extracellular] => H+ [cytosol] + Phenylalanyl-Phenylalaninyl-Asparagine [cytosol] | several | - | SLC15A1 or SLC15A2 | - Closed in the default model.
Transport of PhePheThr, Extracellular | H+ [extracellular] + Phenylalanyl-Phenylalaninyl-Threonine [extracellular] => H+ [cytosol] + Phenylalanyl-Phenylalaninyl-Threonine [cytosol] | several | - | SLC15A1 or SLC15A2 | - Closed in the default model.
Transport of PheProArg, Extracellular | H+ [extracellular] + Phenylalanyl-Prolyl-Arginine [extracellular] => H+ [cytosol] + Phenylalanyl-Prolyl-Arginine [cytosol] | several | - | SLC15A1 or SLC15A2 | - Closed in the default model.
Transport of PheSerTrp, Extracellular | H+ [extracellular] + Phenylalanyl-Seryl-Tryptophan [extracellular] => H+ [cytosol] + Phenylalanyl-Seryl-Tryptophan [cytosol] | several | - | SLC15A1 or SLC15A2 | - Closed in the default model.
Transport of PheThrLys, Extracellular | H+ [extracellular] + Phenylalanyl-Threonyl-Lysine [extracellular] => H+ [cytosol] + Phenylalanyl-Threonyl-Lysine [cytosol] | several | - | SLC15A1 or SLC15A2 | - Closed in the default model.
Transport of PheTrpLeu, Extracellular | H+ [extracellular] + Phenylalanyl-Tryptophanyl-Leucine [extracellular] => H+ [cytosol] + Phenylalanyl-Tryptophanyl-Leucine [cytosol] | several | - | SLC15A1 or SLC15A2 | - Closed in the default model.
Transport of Phetyr, Extracellular | H+ [extracellular] + Phenylalanyl-Tyrosine [extracellular] => H+ [cytosol] + Phenylalanyl-Tyrosine [cytosol] | several | - | SLC15A1 or SLC15A2 | - Closed in the default model.
Transport of PhetyrGln, Extracellular | H+ [extracellular] + Phenylalanyl-Tyrosinyl-Glutamine [extracellular] => H+ [cytosol] + Phenylalanyl-Tyrosinyl-Glutamine [cytosol] | several | - | SLC15A1 or SLC15A2 | - Closed in the default model.
Transport of PhetyrLys, Extracellular | H+ [extracellular] + Phenylalanyl-Tyrosinyl-Lysine [extracellular] => H+ [cytosol] + Phenylalanyl-Tyrosinyl-Lysine [cytosol] | several | - | SLC15A1 or SLC15A2 | - Closed in the default model.
Transport of ProArgAsp, Extracellular | H+ [extracellular] + Prolyl-Arginyl-Aspartate [extracellular] => H+ [cytosol] + Prolyl-Arginyl-Aspartate [cytosol] | several | - | SLC15A1 or SLC15A2 | - Closed in the default model.
Transport of ProArgCys, Extracellular | H+ [extracellular] + Prolyl-Arginyl-Cysteine [extracellular] => H+ [cytosol] + Prolyl-Arginyl-Cysteine [cytosol] | several | - | SLC15A1 or SLC15A2 | - Closed in the default model.
Transport of ProAsnCys, Extracellular | H+ [extracellular] + Prolyl-Asparaginyl-Cysteine [extracellular] => H+ [cytosol] + Prolyl-Asparaginyl-Cysteine [cytosol] | several | - | SLC15A1 or SLC15A2 | - Closed in the default model.
Transport of ProCys, Extracellular | H+ [extracellular] + Prolyl-Cysteine [extracellular] => H+ [cytosol] + Prolyl-Cysteine [cytosol] | several | - | SLC15A1 or SLC15A2 | - Closed in the default model.
Transport of ProGlnPro, Extracellular | H+ [extracellular] + Prolyl-Glutaminyl-Proline [extracellular] => H+ [cytosol] + Prolyl-Glutaminyl-Proline [cytosol] | several | - | SLC15A1 or SLC15A2 | - Closed in the default model.
Transport of ProGluLys, Extracellular | H+ [extracellular] + Prolyl-Glutamatsyl-Lysine [extracellular] => H+ [cytosol] + Prolyl-Glutamatsyl-Lysine [cytosol] | several | - | SLC15A1 or SLC15A2 | - Closed in the default model.
Transport of ProHis, Extracellular | H+ [extracellular] + Prolyl-Histidine [extracellular] => H+ [cytosol] + Prolyl-Histidine [cytosol] | several | - | SLC15A1 or SLC15A2 | - Closed in the default model.
Transport of ProHistyr, Extracellular | H+ [extracellular] + Prolyl-Histidyl-Tyrosine [extracellular] => H+ [cytosol] + Prolyl-Histidyl-Tyrosine [cytosol] | several | - | SLC15A1 or SLC15A2 | - Closed in the default model.
Transport of ProLeuArg, Extracellular | H+ [extracellular] + Prolyl-Leucyl-Arginine [extracellular] => H+ [cytosol] + Prolyl-Leucyl-Arginine [cytosol] | several | - | SLC15A1 or SLC15A2 | - Closed in the default model.
Transport of ProLysPro, Extracellular | H+ [extracellular] + Prolyl-Lysyl-Proline [extracellular] => H+ [cytosol] + Prolyl-Lysyl-Proline [cytosol] | several | - | SLC15A1 or SLC15A2 | - Closed in the default model.
Transport of ProPhe, Extracellular | H+ [extracellular] + Prolyl-Phenylalanine [extracellular] => H+ [cytosol] + Prolyl-Phenylalanine [cytosol] | several | - | SLC15A1 or SLC15A2 | - Closed in the default model.
Transport of ProProArg, Extracellular | H+ [extracellular] + Prolyl-Prolyl-Arginine [extracellular] => H+ [cytosol] + Prolyl-Prolyl-Arginine [cytosol] | several | - | SLC15A1 or SLC15A2 | - Closed in the default model.
Transport of ProProPro, Extracellular | H+ [extracellular] + Prolyl-Prolyl-Proline [extracellular] => H+ [cytosol] + Prolyl-Prolyl-Proline [cytosol] | several | - | SLC15A1 or SLC15A2 | - Closed in the default model.
Transport of ProTrpLys, Extracellular | H+ [extracellular] + Prolyl-Tryptophanyl-Lysine [extracellular] => H+ [cytosol] + Prolyl-Tryptophanyl-Lysine [cytosol] | several | - | SLC15A1 or SLC15A2 | - Closed in the default model.
Transport of ProTrpThr, Extracellular | H+ [extracellular] + Prolyl-Tryptophanyl-Threonine [extracellular] => H+ [cytosol] + Prolyl-Tryptophanyl-Threonine [cytosol] | several | - | SLC15A1 or SLC15A2 | - Closed in the default model.
Transport of ProValGln, Extracellular | H+ [extracellular] + Prolyl-Valyl-Glutamine [extracellular] => H+ [cytosol] + Prolyl-Valyl-Glutamine [cytosol] | several | - | SLC15A1 or SLC15A2 | - Closed in the default model.
Transport of SerArgAla, Extracellular | H+ [extracellular] + Seryl-Arginyl-Alanine [extracellular] => H+ [cytosol] + Seryl-Arginyl-Alanine [cytosol] | several | - | SLC15A1 or SLC15A2 | - Closed in the default model.
Transport of SerArgTrp, Extracellular | H+ [extracellular] + Seryl-Arginyl-Tryptophan [extracellular] => H+ [cytosol] + Seryl-Arginyl-Tryptophan [cytosol] | several | - | SLC15A1 or SLC15A2 | - Closed in the default model.
Transport of SerCysArg, Extracellular | H+ [extracellular] + Seryl-Cysteinyl-Arginine [extracellular] => H+ [cytosol] + Seryl-Cysteinyl-Arginine [cytosol] | several | - | SLC15A1 or SLC15A2 | - Closed in the default model.
Transport of SerGlyGlu, Extracellular | H+ [extracellular] + Seryl-Glycyl-Glutamate [extracellular] => H+ [cytosol] + Seryl-Glycyl-Glutamate [cytosol] | several | - | SLC15A1 or SLC15A2 | - Closed in the default model.
Transport of SerLysHis, Extracellular | H+ [extracellular] + Seryl-Lysyl-Histidine [extracellular] => H+ [cytosol] + Seryl-Lysyl-Histidine [cytosol] | several | - | SLC15A1 or SLC15A2 | - Closed in the default model.
Transport of SerPheLys, Extracellular | H+ [extracellular] + Seryl-Phenylalanyl-Lysine [extracellular] => H+ [cytosol] + Seryl-Phenylalanyl-Lysine [cytosol] | several | - | SLC15A1 or SLC15A2 | - Closed in the default model.
Transport of SerTrpHis, Extracellular | H+ [extracellular] + Seryl-Tryptophanyl-Histidine [extracellular] => H+ [cytosol] + Seryl-Tryptophanyl-Histidine [cytosol] | several | - | SLC15A1 or SLC15A2 | - Closed in the default model.
Transport of ThrArgtyr, Extracellular | H+ [extracellular] + Threonyl-Arginyl-Tyrosine [extracellular] => H+ [cytosol] + Threonyl-Arginyl-Tyrosine [cytosol] | several | - | SLC15A1 or SLC15A2 | - Closed in the default model.
Transport of ThrAsntyr, Extracellular | H+ [extracellular] + Threonyl-Asparaginyl-Tyrosine [extracellular] => H+ [cytosol] + Threonyl-Asparaginyl-Tyrosine [cytosol] | several | - | SLC15A1 or SLC15A2 | - Closed in the default model.
Transport of ThrGlnGlu, Extracellular | H+ [extracellular] + Threonyl-Glutaminyl-Glutamate [extracellular] => H+ [cytosol] + Threonyl-Glutaminyl-Glutamate [cytosol] | several | - | SLC15A1 or SLC15A2 | - Closed in the default model.
Transport of ThrGlntyr, Extracellular | H+ [extracellular] + Threonyl-Glutaminyl-Tyrosine [extracellular] => H+ [cytosol] + Threonyl-Glutaminyl-Tyrosine [cytosol] | several | - | SLC15A1 or SLC15A2 | - Closed in the default model.
Transport of ThrHisHis, Extracellular | H+ [extracellular] + Threonyl-Histidinyl-Histidine [extracellular] => H+ [cytosol] + Threonyl-Histidinyl-Histidine [cytosol] | several | - | SLC15A1 or SLC15A2 | - Closed in the default model.
Transport of ThrIleArg, Extracellular | H+ [extracellular] + Threonyl-Isoleucyl-Arginine [extracellular] => H+ [cytosol] + Threonyl-Isoleucyl-Arginine [cytosol] | several | - | SLC15A1 or SLC15A2 | - Closed in the default model.
Transport of ThrMetArg, Extracellular | H+ [extracellular] + Threonyl-Methionyl-Arginine [extracellular] => H+ [cytosol] + Threonyl-Methionyl-Arginine [cytosol] | several | - | SLC15A1 or SLC15A2 | - Closed in the default model.
Transport of ThrPheArg, Extracellular | H+ [extracellular] + Threonyl-Phenylalanyl-Arginine [extracellular] => H+ [cytosol] + Threonyl-Phenylalanyl-Arginine [cytosol] | several | - | SLC15A1 or SLC15A2 | - Closed in the default model.
Transport of ThrSerArg, Extracellular | H+ [extracellular] + Threonyl-Seryl-Arginine [extracellular] => H+ [cytosol] + Threonyl-Seryl-Arginine [cytosol] | several | - | SLC15A1 or SLC15A2 | - Closed in the default model.
Transport of ThrThrArg, Extracellular | H+ [extracellular] + Threonyl-Threonyl-Arginine [extracellular] => H+ [cytosol] + Threonyl-Threonyl-Arginine [cytosol] | several | - | SLC15A1 or SLC15A2 | - Closed in the default model.
Transport of ThrtyrMet, Extracellular | H+ [extracellular] + Threonyl-Tyrosyl-Methionine [extracellular] => H+ [cytosol] + Threonyl-Tyrosyl-Methionine [cytosol] | several | - | SLC15A1 or SLC15A2 | - Closed in the default model.
Transport of TrpAlaPro, Extracellular | H+ [extracellular] + Tryptophanyl-Alanyl-Proline [extracellular] => H+ [cytosol] + Tryptophanyl-Alanyl-Proline [cytosol] | several | - | SLC15A1 or SLC15A2 | - Closed in the default model.
Transport of TrpArgAla, Extracellular | H+ [extracellular] + Tryptophanyl-Arginyl-Alanine [extracellular] => H+ [cytosol] + Tryptophanyl-Arginyl-Alanine [cytosol] | several | - | SLC15A1 or SLC15A2 | - Closed in the default model.
Transport of TrpAspAsp, Extracellular | H+ [extracellular] + Tryptophanyl-Aspartyl-Aspartate [extracellular] => H+ [cytosol] + Tryptophanyl-Aspartyl-Aspartate [cytosol] | several | - | SLC15A1 or SLC15A2 | - Closed in the default model.
Transport of TrpGlnGln, Extracellular | H+ [extracellular] + Tryptophanyl-Glutaminyl-Glutamine [extracellular] => H+ [cytosol] + Tryptophanyl-Glutaminyl-Glutamine [cytosol] | several | - | SLC15A1 or SLC15A2 | - Closed in the default model.
Transport of TrpGluGly, Extracellular | H+ [extracellular] + Tryptophanyl-Glutamyl-Glycine [extracellular] => H+ [cytosol] + Tryptophanyl-Glutamyl-Glycine [cytosol] | several | - | SLC15A1 or SLC15A2 | - Closed in the default model.
Transport of TrpGluLeu, Extracellular | H+ [extracellular] + Tryptophanyl-Glutamyl-Leucine [extracellular] => H+ [cytosol] + Tryptophanyl-Glutamyl-Leucine [cytosol] | several | - | SLC15A1 or SLC15A2 | - Closed in the default model.
Transport of TrpGluPro, Extracellular | H+ [extracellular] + Tryptophanyl-Glutamyl-Proline [extracellular] => H+ [cytosol] + Tryptophanyl-Glutamyl-Proline [cytosol] | several | - | SLC15A1 or SLC15A2 | - Closed in the default model.
Transport of TrpGlutyr, Extracellular | H+ [extracellular] + Tryptophanyl-Glutamyl-Tyrosine [extracellular] => H+ [cytosol] + Tryptophanyl-Glutamyl-Tyrosine [cytosol] | several | - | SLC15A1 or SLC15A2 | - Closed in the default model.
Transport of TrpGlyLeu, Extracellular | H+ [extracellular] + Tryptophanyl-Glycyl-Leucine [extracellular] => H+ [cytosol] + Tryptophanyl-Glycyl-Leucine [cytosol] | several | - | SLC15A1 or SLC15A2 | - Closed in the default model.
Transport of TrpGlyPhe, Extracellular | H+ [extracellular] + Tryptophanyl-Glycyl-Phenylalanine [extracellular] => H+ [cytosol] + Tryptophanyl-Glycyl-Phenylalanine [cytosol] | several | - | SLC15A1 or SLC15A2 | - Closed in the default model.
Transport of TrpGlyVal, Extracellular | H+ [extracellular] + Tryptophanyl-Glycyl-Valine [extracellular] => H+ [cytosol] + Tryptophanyl-Glycyl-Valine [cytosol] | several | - | SLC15A1 or SLC15A2 | - Closed in the default model.
Transport of TrpHisMet, Extracellular | H+ [extracellular] + Tryptophanyl-Histidyl-Methionine [extracellular] => H+ [cytosol] + Tryptophanyl-Histidyl-Methionine [cytosol] | several | - | SLC15A1 or SLC15A2 | - Closed in the default model.
Transport of TrpIleLys, Extracellular | H+ [extracellular] + Tryptophanyl-Isoleucyl-Lysine [extracellular] => H+ [cytosol] + Tryptophanyl-Isoleucyl-Lysine [cytosol] | several | - | SLC15A1 or SLC15A2 | - Closed in the default model.
Transport of TrpIleTrp, Extracellular | H+ [extracellular] + Tryptophanyl-Isoleucyl-Tryptophan [extracellular] => H+ [cytosol] + Tryptophanyl-Isoleucyl-Tryptophan [cytosol] | several | - | SLC15A1 or SLC15A2 | - Closed in the default model.
Transport of TrpLeuVal, Extracellular | H+ [extracellular] + Tryptophanyl-Leucyl-Valine [extracellular] => H+ [cytosol] + Tryptophanyl-Leucyl-Valine [cytosol] | several | - | SLC15A1 or SLC15A2 | - Closed in the default model.
Transport of TrpLys, Extracellular | H+ [extracellular] + Tryptophanyl-Lysine [extracellular] => H+ [cytosol] + Tryptophanyl-Lysine [cytosol] | several | - | SLC15A1 or SLC15A2 | - Closed in the default model.
Transport of TrpMetArg, Extracellular | H+ [extracellular] + Tryptophanyl-Methionyl-Arginine [extracellular] => H+ [cytosol] + Tryptophanyl-Methionyl-Arginine [cytosol] | several | - | SLC15A1 or SLC15A2 | - Closed in the default model.
Transport of TrpMetVal, Extracellular | H+ [extracellular] + Tryptophanyl-Methionyl-Valine [extracellular] => H+ [cytosol] + Tryptophanyl-Methionyl-Valine [cytosol] | several | - | SLC15A1 or SLC15A2 | - Closed in the default model.
Transport of TrpPhe, Extracellular | H+ [extracellular] + Tryptophanyl-Phenylalanine [extracellular] => H+ [cytosol] + Tryptophanyl-Phenylalanine [cytosol] | several | - | SLC15A1 or SLC15A2 | - Closed in the default model.
Transport of TrpProGly, Extracellular | H+ [extracellular] + Tryptophanyl-Prolyl-Glycine [extracellular] => H+ [cytosol] + Tryptophanyl-Prolyl-Glycine [cytosol] | several | - | SLC15A1 or SLC15A2 | - Closed in the default model.
Transport of TrpProLeu, Extracellular | H+ [extracellular] + Tryptophanyl-Prolyl-Leucine [extracellular] => H+ [cytosol] + Tryptophanyl-Prolyl-Leucine [cytosol] | several | - | SLC15A1 or SLC15A2 | - Closed in the default model.
Transport of TrpProVal, Extracellular | H+ [extracellular] + Tryptophanyl-Prolyl-Valine [extracellular] => H+ [cytosol] + Tryptophanyl-Prolyl-Valine [cytosol] | several | - | SLC15A1 or SLC15A2 | - Closed in the default model.
Transport of TrpSertyr, Extracellular | H+ [extracellular] + Tryptophanyl-Seryl-Tyrosine [extracellular] => H+ [cytosol] + Tryptophanyl-Seryl-Tyrosine [cytosol] | several | - | SLC15A1 or SLC15A2 | - Closed in the default model.
Transport of TrpThrGlu, Extracellular | H+ [extracellular] + Tryptophanyl-Threonyl-Glutamate [extracellular] => H+ [cytosol] + Tryptophanyl-Threonyl-Glutamate [cytosol] | several | - | SLC15A1 or SLC15A2 | - Closed in the default model.
Transport of TrpThrIle, Extracellular | H+ [extracellular] + Tryptophanyl-Threonyl-Isoleucine [extracellular] => H+ [cytosol] + Tryptophanyl-Threonyl-Isoleucine [cytosol] | several | - | SLC15A1 or SLC15A2 | - Closed in the default model.
Transport of TrpThrtyr, Extracellular | H+ [extracellular] + Tryptophanyl-Threonyl-Tyrosine [extracellular] => H+ [cytosol] + Tryptophanyl-Threonyl-Tyrosine [cytosol] | several | - | SLC15A1 or SLC15A2 | - Closed in the default model.
Transport of TrptyrGln, Extracellular | H+ [extracellular] + Tryptophanyl-Tyrosyl-Glutamine [extracellular] => H+ [cytosol] + Tryptophanyl-Tyrosyl-Glutamine [cytosol] | several | - | SLC15A1 or SLC15A2 | - Closed in the default model.
Transport of Trptyrtyr, Extracellular | H+ [extracellular] + Tryptophanyl-Tyrosyl-Tyrosine [extracellular] => H+ [cytosol] + Tryptophanyl-Tyrosyl-Tyrosine [cytosol] | several | - | SLC15A1 or SLC15A2 | - Closed in the default model.
Transport of TrpValAsp, Extracellular | H+ [extracellular] + Tryptophanyl-Valyl-Aspartate [extracellular] => H+ [cytosol] + Tryptophanyl-Valyl-Aspartate [cytosol] | several | - | SLC15A1 or SLC15A2 | - Closed in the default model.
Transport of TyrAla, Extracellular | H+ [extracellular] + Tyrosyl-Alanine [extracellular] => H+ [cytosol] + Tyrosyl-Alanine [cytosol] | several | - | SLC15A1 or SLC15A2 | - Closed in the default model.
Transport of TyrAlaPhe, Extracellular | H+ [extracellular] + Tyrosyl-Alaninyl-Phenylalanine [extracellular] => H+ [cytosol] + Tyrosyl-Alaninyl-Phenylalanine [cytosol] | several | - | SLC15A1 or SLC15A2 | - Closed in the default model.
Transport of TyrArgGlu, Extracellular | H+ [extracellular] + Tyrosyl-Arginyl-Glutamate [extracellular] => H+ [cytosol] + Tyrosyl-Arginyl-Glutamate [cytosol] | several | - | SLC15A1 or SLC15A2 | - Closed in the default model.
Transport of TyrArgSer, Extracellular | H+ [extracellular] + Tyrosyl-Arginyl-Serine [extracellular] => H+ [cytosol] + Tyrosyl-Arginyl-Serine [cytosol] | several | - | SLC15A1 or SLC15A2 | - Closed in the default model.
Transport of TyrAspArg, Extracellular | H+ [extracellular] + Tyrosyl-Aspartyl-Arginine [extracellular] => H+ [cytosol] + Tyrosyl-Aspartyl-Arginine [cytosol] | several | - | SLC15A1 or SLC15A2 | - Closed in the default model.
Transport of TyrCysGly, Extracellular | H+ [extracellular] + Tyrosyl-Cysteinyl-Glycine [extracellular] => H+ [cytosol] + Tyrosyl-Cysteinyl-Glycine [cytosol] | several | - | SLC15A1 or SLC15A2 | - Closed in the default model.
Transport of TyrCysThr, Extracellular | H+ [extracellular] + Tyrosyl-Cysteinyl-Threonine [extracellular] => H+ [cytosol] + Tyrosyl-Cysteinyl-Threonine [cytosol] | several | - | SLC15A1 or SLC15A2 | - Closed in the default model.
Transport of TyrGlu, Extracellular | H+ [extracellular] + Tyrosyl-Glutamate [extracellular] => H+ [cytosol] + Tyrosyl-Glutamate [cytosol] | several | - | SLC15A1 or SLC15A2 | - Closed in the default model.
Transport of TyrLeuArg, Extracellular | H+ [extracellular] + Tyrosyl-Leucyl-Arginine [extracellular] => H+ [cytosol] + Tyrosyl-Leucyl-Arginine [cytosol] | several | - | SLC15A1 or SLC15A2 | - Closed in the default model.
Transport of TyrPhetyr, Extracellular | H+ [extracellular] + Tyrosyl-Phenylalanyl-Tyrosine [extracellular] => H+ [cytosol] + Tyrosyl-Phenylalanyl-Tyrosine [cytosol] | several | - | SLC15A1 or SLC15A2 | - Closed in the default model.
Transport of TyrThr, Extracellular | H+ [extracellular] + Tyrosyl-Threonine [extracellular] => H+ [cytosol] + Tyrosyl-Threonine [cytosol] | several | - | SLC15A1 or SLC15A2 | - Closed in the default model.
Transport of TyrTrpPhe, Extracellular | H+ [extracellular] + Tyrosyl-Tryptophanyl-Phenylalanine [extracellular] => H+ [cytosol] + Tyrosyl-Tryptophanyl-Phenylalanine [cytosol] | several | - | SLC15A1 or SLC15A2 | - Closed in the default model.
Transport of Tyrtyr, Extracellular | H+ [extracellular] + Tyrosyl-Tyrosine [extracellular] => H+ [cytosol] + Tyrosyl-Tyrosine [cytosol] | several | - | SLC15A1 or SLC15A2 | - Closed in the default model.
Transport of TyrValMet, Extracellular | H+ [extracellular] + Tyrosyl-Valyl-Methionine [extracellular] => H+ [cytosol] + Tyrosyl-Valyl-Methionine [cytosol] | several | - | SLC15A1 or SLC15A2 | - Closed in the default model.
Transport of ValArgGly, Extracellular | H+ [extracellular] + Valyl-Arginyl-Glycine [extracellular] => H+ [cytosol] + Valyl-Arginyl-Glycine [cytosol] | several | - | SLC15A1 or SLC15A2 | - Closed in the default model.
Transport of ValHisAsn, Extracellular | H+ [extracellular] + Valyl-Histidyl-Asparagine [extracellular] => H+ [cytosol] + Valyl-Histidyl-Asparagine [cytosol] | several | - | SLC15A1 or SLC15A2 | - Closed in the default model.
Transport of ValLeuPhe, Extracellular | H+ [extracellular] + Valyl-Leucyl-Phenylalanine [extracellular] => H+ [cytosol] + Valyl-Leucyl-Phenylalanine [cytosol] | several | - | SLC15A1 or SLC15A2 | - Closed in the default model.
Transport of ValLystyr, Extracellular | H+ [extracellular] + Valyl-Lysyl-Tyrosine [extracellular] => H+ [cytosol] + Valyl-Lysyl-Tyrosine [cytosol] | several | - | SLC15A1 or SLC15A2 | - Closed in the default model.
Transport of ValPheArg, Extracellular | H+ [extracellular] + Valyl-Phenylalanyl-Arginine [extracellular] => H+ [cytosol] + Valyl-Phenylalanyl-Arginine [cytosol] | several | - | SLC15A1 or SLC15A2 | - Closed in the default model.
Transport of ValProTrp, Extracellular | H+ [extracellular] + Valyl-Prolyl-Tryptophan [extracellular] => H+ [cytosol] + Valyl-Prolyl-Tryptophan [cytosol] | several | - | SLC15A1 or SLC15A2 | - Closed in the default model.
Transport of ValSerArg, Extracellular | H+ [extracellular] + Valyl-Seryl-Arginine [extracellular] => H+ [cytosol] + Valyl-Seryl-Arginine [cytosol] | several | - | SLC15A1 or SLC15A2 | - Closed in the default model.
Transport of ValTrpPhe, Extracellular | H+ [extracellular] + Valyl-Tryptophanyl-Phenylalanine [extracellular] => H+ [cytosol] + Valyl-Tryptophanyl-Phenylalanine [cytosol] | several | - | SLC15A1 or SLC15A2 | - Closed in the default model.
Transport of ValTrpVal, Extracellular | H+ [extracellular] + Valyl-Tryptophanyl-Valine [extracellular] => H+ [cytosol] + Valyl-Tryptophanyl-Valine [cytosol] | several | - | SLC15A1 or SLC15A2 | - Closed in the default model.
Transport of ValVal, Extracellular | H+ [extracellular] + Valyl-Valine [extracellular] => H+ [cytosol] + Valyl-Valine [cytosol] | several | - | SLC15A1 or SLC15A2 | - Closed in the default model.
Transport of TrpGlyAsp, Extracellular | H+ [extracellular] + Tryptophanyl-Glycyl-Aspartate [extracellular] => H+ [cytosol] + Tryptophanyl-Glycyl-Aspartate [cytosol] | several | - | SLC15A1 or SLC15A2 | - Closed in the default model.

Subsystem: Transport reactions